One subsystem of iJO1366 (dn8-bit/Muacc), a genome-scale metabolic model of Escherichia coli str. K-12 substr. MG1655: 38 reactions and 29 genes.

1. murein D,D-endopeptidase (murein4px4px4p) (periplasm)
   H2O + three disacharide linked murein units (tetrapeptide crosslinked tetrapeptide (A2pm->D-ala) & tetrapeptide corsslinked tetrapeptide (A2pm->D-ala)) (middle of chain) -> three disacharide linked murein units (tetrapeptide crosslinked tetrapeptide (A2pm->D-ala), one uncrosslinked tetrapaptide) (middle of chain)  (periplasm)
   Genes: (dacB or mepA) or pbpG

2. murein lytic transglycosylase (murein4px4p4p) (periplasm)
   three disacharide linked murein units (tetrapeptide crosslinked tetrapeptide (A2pm->D-ala), one uncrosslinked tetrapaptide) (middle of chain) -> N-Acetyl-D-glucosamine(anhydrous)N-Acetylmuramyl-tetrapeptide + two disacharide linked murein units, tetrapeptide corsslinked tetrapeptide (A2pm->D-ala) (middle of chain)  (periplasm)
   Genes: ((((mltB or emtA) or mltC) or mltF) or slt) or mltA

3. N-Acetyl-D-glucosamine(anhydrous)N-Acetylmuramyl-tetrapeptide L,D-carboxypeptidase (periplasmic)
   N-Acetyl-D-glucosamine(anhydrous)N-Acetylmuramyl-tetrapeptide + H2O -> D-Alanine + N-Acetyl-D-glucosamine(anhydrous)N-Acetylmuramyl-tripeptide  (periplasm)

4. N-Acetyl-D-glucosamine(anhydrous)N-Acetylmuramyl-tripeptide amidase (periplasm)
   N-Acetyl-D-glucosamine(anhydrous)N-Acetylmuramyl-tripeptide + H2O -> N-Acetyl-D-glucosamine(anhydrous)N-Acetylmuramic acid + L-alanine-D-glutamate-meso-2,6-diaminoheptanedioate  (periplasm)
   Genes: (amiA or amiC) or amiB

5. tripeptide (LalaDgluMdap) transport via ABC system (periplasm)
   ATP [cytoplasm] + L-alanine-D-glutamate-meso-2,6-diaminoheptanedioate [periplasm] + H2O [cytoplasm] -> H+ [cytoplasm] + L-alanine-D-glutamate-meso-2,6-diaminoheptanedioate [cytoplasm] + Phosphate [cytoplasm] + ADP [cytoplasm]
   Genes: (((mppA and oppB) and oppC) and oppD) and oppF

6. L-alanyl-gamma-D-glutamyl-meso-diaminopimelate hydrolase
   H2O + L-alanine-D-glutamate-meso-2,6-diaminoheptanedioate -> L-alanine-D-glutamate + meso-2,6-Diaminoheptanedioate  (cytoplasm)
   Genes: mpaA

7. L-alanyl-gamma-glutamate epimerase, EC 5.1.1.20
   L-alanine-D-glutamate <-> L-alanine-L-glutamate  (cytoplasm)
   Genes: ycjG

8. L-alanyl-gamma-L-glutamate peptidase, EC 3.4.13.18
   L-alanine-L-glutamate + H2O -> L-Alanine + L-Glutamate  (cytoplasm)
   Genes: pepD

9. UDP-N-acetylmuramate:L-alanyl-gamma-D-glutamyl-meso-diaminopimelate ligase
   ATP + L-alanine-D-glutamate-meso-2,6-diaminoheptanedioate + UDP-N-acetylmuramate -> H+ + Phosphate + ADP + UDP-N-acetylmuramoyl-L-alanyl-D-gamma-glutamyl-meso-2,6-diaminopimelate  (cytoplasm)
   Genes: mpl

10. GlcNAc-anhMurNAc transport in via proton symport (periplasm)
   N-Acetyl-D-glucosamine(anhydrous)N-Acetylmuramic acid [periplasm] + H+ [periplasm] -> N-Acetyl-D-glucosamine(anhydrous)N-Acetylmuramic acid [cytoplasm] + H+ [cytoplasm]
   Genes: ampG

11. N-Acetyl-D-glucosamine(anhydrous)N-Acetylmuramyl beta -1,4-N-acetylglucosaminidase
   N-Acetyl-D-glucosamine(anhydrous)N-Acetylmuramic acid + H2O -> 1,6-anhydrous-N-Acetylmuramate + N-Acetyl-D-glucosamine  (cytoplasm)
   Genes: nagZ

12. N-acetylglucosamine kinase, EC 2.7.1.59
   ATP + N-Acetyl-D-glucosamine -> N-Acetyl-D-glucosamine 6-phosphate + H+ + ADP  (cytoplasm)
   Genes: nagK

13. 1,6-anhydrous-N-Acetylmuramate kinase
   ATP + 1,6-anhydrous-N-Acetylmuramate + H2O -> H+ + N-acetylmuramate 6-phosphate + ADP  (cytoplasm)
   Genes: anmK

14. GlcNAc-anhMurNAc tripeptide transport in via proton symport (periplasm)
   N-Acetyl-D-glucosamine(anhydrous)N-Acetylmuramyl-tripeptide [periplasm] + H+ [periplasm] -> H+ [cytoplasm] + N-Acetyl-D-glucosamine(anhydrous)N-Acetylmuramyl-tripeptide [cytoplasm]
   Genes: ampG

15. N-Acetyl-D-glucosamine(anhydrous)N-Acetylmuramyl-tripeptide amidase
   H2O + N-Acetyl-D-glucosamine(anhydrous)N-Acetylmuramyl-tripeptide -> N-Acetyl-D-glucosamine(anhydrous)N-Acetylmuramic acid + L-alanine-D-glutamate-meso-2,6-diaminoheptanedioate  (cytoplasm)
   Genes: ampD

16. N-Acetyl-D-glucosamine(anhydrous)N-Acetylmuramyl-tripeptide beta -1,4-N-acetylglucosaminidase
   H2O + N-Acetyl-D-glucosamine(anhydrous)N-Acetylmuramyl-tripeptide -> N-Acetyl-D-glucosamine + 1,6-anhydrous-N-Acetylmuramyl-tripeptide  (cytoplasm)
   Genes: nagZ

17. anhydrous-N-Acetylmuramyl-tripeptide amidase
   1,6-anhydrous-N-Acetylmuramyl-tripeptide + H2O -> 1,6-anhydrous-N-Acetylmuramate + L-alanine-D-glutamate-meso-2,6-diaminoheptanedioate  (cytoplasm)
   Genes: ampD

18. N-Acetyl-D-glucosamine(anhydrous)N-Acetylmuramyl-tetrapeptide amidase (periplasm)
   N-Acetyl-D-glucosamine(anhydrous)N-Acetylmuramyl-tetrapeptide + H2O -> N-Acetyl-D-glucosamine(anhydrous)N-Acetylmuramic acid + L-alanine-D-glutamate-meso-2,6-diaminoheptanedioate-D-alanine  (periplasm)
   Genes: (amiA or amiC) or amiB

19. tetrapeptide L,D-carboxypeptidase (periplasm)
   H2O + L-alanine-D-glutamate-meso-2,6-diaminoheptanedioate-D-alanine -> D-Alanine + L-alanine-D-glutamate-meso-2,6-diaminoheptanedioate  (periplasm)

20. tetrapeptide (LalaDgluMdapDala) transport via ABC system (periplasm)
   ATP [cytoplasm] + H2O [cytoplasm] + L-alanine-D-glutamate-meso-2,6-diaminoheptanedioate-D-alanine [periplasm] -> H+ [cytoplasm] + Phosphate [cytoplasm] + ADP [cytoplasm] + L-alanine-D-glutamate-meso-2,6-diaminoheptanedioate-D-alanine [cytoplasm]
   Genes: (((oppA and oppB) and oppC) and oppD) and oppF

21. UDP-N-acetylmuramate:L-alanyl-gamma-D-glutamyl-meso-diaminopimelate-D-alanine ligase
   ATP + UDP-N-acetylmuramate + L-alanine-D-glutamate-meso-2,6-diaminoheptanedioate-D-alanine -> UDP-N-acetylmuramoyl-L-alanyl-D-gamma-glutamyl-meso-2,6-diaminopimelate-D-alanine + H+ + Phosphate + ADP  (cytoplasm)
   Genes: mpl

22. UDP-N-acetylmuramoyl-L-alanyl-D-gamma-glutamyl-meso-2,6-diaminopimelate-D-alanine L,D-carboxypeptidase
   UDP-N-acetylmuramoyl-L-alanyl-D-gamma-glutamyl-meso-2,6-diaminopimelate-D-alanine + H2O -> D-Alanine + UDP-N-acetylmuramoyl-L-alanyl-D-gamma-glutamyl-meso-2,6-diaminopimelate  (cytoplasm)
   Genes: ldcA

23. tetrapeptide L,D-carboxypeptidase
   H2O + L-alanine-D-glutamate-meso-2,6-diaminoheptanedioate-D-alanine -> D-Alanine + L-alanine-D-glutamate-meso-2,6-diaminoheptanedioate  (cytoplasm)
   Genes: ldcA

24. GlcNAc-anhMurNAc tetrapeptide transport in via proton symport (periplasm)
   N-Acetyl-D-glucosamine(anhydrous)N-Acetylmuramyl-tetrapeptide [periplasm] + H+ [periplasm] -> N-Acetyl-D-glucosamine(anhydrous)N-Acetylmuramyl-tetrapeptide [cytoplasm] + H+ [cytoplasm]
   Genes: ampG

25. N-Acetyl-D-glucosamine(anhydrous)N-Acetylmuramyl-tetrapeptide amidase
   N-Acetyl-D-glucosamine(anhydrous)N-Acetylmuramyl-tetrapeptide + H2O -> N-Acetyl-D-glucosamine(anhydrous)N-Acetylmuramic acid + L-alanine-D-glutamate-meso-2,6-diaminoheptanedioate-D-alanine  (cytoplasm)
   Genes: ampD

26. N-Acetyl-D-glucosamine(anhydrous)N-Acetylmuramyl-tetrapeptide beta -1,4-N-acetylglucosaminidase
   N-Acetyl-D-glucosamine(anhydrous)N-Acetylmuramyl-tetrapeptide + H2O -> N-Acetyl-D-glucosamine + 1,6-anhydrous-N-Acetylmuramyl-tetrapeptide  (cytoplasm)
   Genes: nagZ

27. anhydrous-N-Acetylmuramyl-tetrapeptide amidase
   1,6-anhydrous-N-Acetylmuramyl-tetrapeptide + H2O -> 1,6-anhydrous-N-Acetylmuramate + L-alanine-D-glutamate-meso-2,6-diaminoheptanedioate-D-alanine  (cytoplasm)
   Genes: ampD

28. anhydrous-N-Acetylmuramyl-tetrapeptide L,D-carboxypeptidase
   1,6-anhydrous-N-Acetylmuramyl-tetrapeptide + H2O -> D-Alanine + 1,6-anhydrous-N-Acetylmuramyl-tripeptide  (cytoplasm)
   Genes: ldcA

29. N-Acetyl-D-glucosamine(anhydrous)N-Acetylmuramyl-tetrapeptide L,D-carboxypeptidase
   N-Acetyl-D-glucosamine(anhydrous)N-Acetylmuramyl-tetrapeptide + H2O -> D-Alanine + N-Acetyl-D-glucosamine(anhydrous)N-Acetylmuramyl-tripeptide  (cytoplasm)
   Genes: ldcA

30. murein D,D-endopeptidase (murein4px4p) (periplasm)
   two disacharide linked murein units, tetrapeptide corsslinked tetrapeptide (A2pm->D-ala) (middle of chain) + H2O -> two linked disacharide tetrapeptide murein units (uncrosslinked, middle of chain)  (periplasm)
   Genes: (dacB or mepA) or pbpG

31. murein lytic transglycosylase (murein4p4p) (periplasm)
   two linked disacharide tetrapeptide murein units (uncrosslinked, middle of chain) -> 2 N-Acetyl-D-glucosamine(anhydrous)N-Acetylmuramyl-tetrapeptide  (periplasm)
   Genes: ((((mltF or mltC) or slt) or mltA) or mltB) or emtA

32. murein L,D-endopeptidase (murein5px3p) (periplasm)
   two disacharide linked murein units, pentapeptide corsslinked tripeptide (A2pm->A2pm) (middle of chain) + H2O -> two linked disacharide pentapeptide and tripeptide murein units (uncrosslinked, middle of chain)  (periplasm)

33. D-alanine-D-alanine dipeptidase, EC 3.4.17.14
   D-Alanyl-D-alanine + H2O -> 2 D-Alanine  (cytoplasm)
   Genes: ddpX

34. murein L,D-endopeptidase (murein3px3p) (periplasm)
   H2O + two disacharide linked murein units, tripeptide crosslinked tripeptide (A2pm->A2pm) (middle of chain) -> two linked disacharide tripeptide murein units (uncrosslinked, middle of chain)  (periplasm)

35. murein lytic transglycosylase (murein3p3p) (periplasm)
   two linked disacharide tripeptide murein units (uncrosslinked, middle of chain) -> 2 N-Acetyl-D-glucosamine(anhydrous)N-Acetylmuramyl-tripeptide  (periplasm)
   Genes: ((((emtA or mltC) or mltF) or slt) or mltA) or mltB

36. murein D,D-endopeptidase (murein3px4p) (periplasm)
   H2O + two disacharide linked murein units, tripeptide crosslinked tetrapeptide (A2pm->D-ala) (middle of chain) -> two linked disacharide tetrapeptide and tripeptide murein units (uncrosslinked, middle of chain)  (periplasm)
   Genes: (dacB or mepA) or pbpG

37. murein lytic transglycosylase (murein4p3p) (periplasm)
   two linked disacharide tetrapeptide and tripeptide murein units (uncrosslinked, middle of chain) -> N-Acetyl-D-glucosamine(anhydrous)N-Acetylmuramyl-tetrapeptide + N-Acetyl-D-glucosamine(anhydrous)N-Acetylmuramyl-tripeptide  (periplasm)
   Genes: ((((emtA or mltF) or mltC) or slt) or mltA) or mltB

38. murein D,D-endopeptidase (murein5px4p) (periplasm)
   two disacharide linked murein units, pentapeptide crosslinked tetrapeptide (A2pm->D-ala) (middle of chain) + H2O -> two linked disacharide pentapeptide and tetrapeptide murein units (uncrosslinked, middle of chain)  (periplasm)
   Genes: (dacB or mepA) or pbpG

Subsystem: Murein Recycling